A KEGG organism pathway
Organism: Mycoplasma sp. SG1 (Prokaryotes > Bacteria > Mycoplasmatota > Mycoplasma)
Genes are placed on KEGG's reference pathway by orthology. The organism may not use every step.
Only part of this genome's gene assignments is listed here.

## Reactions
- L-Glutamine => Carbamoyl phosphate. 2 ATP + L-Glutamine + HCO3- + H2O <=> 2 ADP + Orthophosphate + L-Glutamate + Carbamoyl phosphate (R00575, EC 6.3.5.5). Catalysed by carbamoyl-phosphate synthase large subunit: carB (JRW51_00550); carbamoyl-phosphate synthase small subunit: carA (JRW51_00555).
- L-Glutamine => Ammonia. L-Glutamine + H2O <=> L-Glutamate + Ammonia (R00256, EC 6.3.5.5). Catalysed by carbamoyl-phosphate synthase large subunit: carB; carbamoyl-phosphate synthase small subunit: carA.

The pathway described above: Arginine biosynthesis - Mycoplasma sp. SG1
KEGG pathway myp00220
Class: Metabolism > Amino acid metabolism
